Valine degradation in Clostridium acetobutylicum ATCC 824
Subsystem of Clostridium acetobutylicum ATCC 824 SEED model (ModelSEED/ProjectNotebooks), a genome-scale metabolic model of Clostridium acetobutylicum ATCC 824. It holds 3 reactions and 4 genes.

1. 2-Methylpropanoyl-CoA:oxygen 2,3-oxidoreductase, EC 1.3.99.2
   O2 + 2 Isobutyryl-CoA => 2 H2O + 2 Methacrylyl-CoA  (cytosol)
   Genes: peg.2846

2. (S)-3-Hydroxyisobutyryl-CoA hydro-lyase, EC 4.2.1.17
   H2O + Methacrylyl-CoA <=> (S)-3-Hydroxyisobutyryl-CoA  (cytosol)
   Genes: peg.2160 or peg.2164

3. 3-Hydroxy-2-methylpropanoate:NAD+ oxidoreductase, EC 1.1.1.31
   NAD + 3-Hydroxyisobutyrate <=> NADH + H+ + 3-Oxo-2-methylpropanoate  (cytosol)
   Genes: peg.2843